dTMP de novo biosynthesis (mitochondrial) in an organism or community that the file does not name
Subsystem of GCF_000154205.1_ASM15420v1_genomic (zimmmermann-kogadeeva-group/GEMsembler), a genome-scale metabolic model of an organism or community that the file does not name. It holds 10 reactions and 3 genes.

1. 5,10-Methylenetetrahydrofolate:dUMP C-methyltransferase (rxn01520_c0), EC 2.1.1.45
   5-10-Methylenetetrahydrofolate + dUMP -> Dihydrofolate + dTMP  (cytosol)
   Genes: NZ_DS362242.1_113013_113804
   KEGG R02101; MetaNetX MNXR104889

2. TMDSf (rxn11007_c0), EC 2.1.1.45
   5-10-Methylenetetrahydrofolate + dUMP + FMNH2 <-> H+ + FMN + Tetrahydrofolate + dTMP  (cytosol)
   Genes: NZ_DS362242.1_113013_113804

3. 5,6,7,8-Tetrahydrofolate:NAD+ oxidoreductase (rxn00684_c0), EC 1.5.1.3, 1.5.1.4
   NAD + Tetrahydrofolate <-> H+ + NADH + Dihydrofolate  (cytosol)
   Genes: NZ_DS362242.1_113160_114284
   KEGG R00936; MetaNetX MNXR97402

4. 5,6,7,8-Tetrahydrofolate:NADP+ oxidoreductase (rxn00686_c0), EC 1.5.1.3, 1.5.1.4
   NADP + Tetrahydrofolate <-> H+ + NADPH + Dihydrofolate  (cytosol)
   Genes: NZ_DS362242.1_113160_114284
   KEGG R00939; MetaNetX MNXR97401

5. Dihydrofolate:NAD+ oxidoreductase (rxn01601_c0), EC 1.5.1.3, 1.5.1.4
   NAD + Dihydrofolate <-> H+ + NADH + Folate  (cytosol)
   Genes: NZ_DS362242.1_113160_114284
   KEGG R02235; MetaNetX MNXR97399

6. Dihydrofolate:NADP+ oxidoreductase (rxn01602_c0), EC 1.5.1.3, 1.5.1.4
   H+ + NADPH + Folate -> NADP + Dihydrofolate  (cytosol)
   Genes: NZ_DS362242.1_113160_114284
   KEGG R02236; MetaNetX MNXR97400

7. 5,6,7,8-tetrahydrofolate:NADP+ oxidoreductase (rxn12649_c0), EC 1.5.1.3, 1.5.1.4
   2 H+ + 2 NADPH + Folate -> 2 NADP + Tetrahydrofolate  (cytosol)
   Genes: NZ_DS362242.1_113160_114284
   KEGG R00940; MetaNetX MNXR104810

8. 5,10-Methylenetetrahydrofolate:glycine hydroxymethyltransferase (rxn00692_c0), EC 2.1.2.1
   H2O + Glycine + 5-10-Methylenetetrahydrofolate <-> L-Serine + Tetrahydrofolate  (cytosol)
   Genes: NZ_DS362246.1_66662_67933
   KEGG R00945; MetaNetX MNXR100142

9. 5,10-methylenetetrahydromethanopterin:glycine hydroxymethyltransferase (rxn15964_c0), EC 2.1.2.1
   L-Serine + H4MPT -> H2O + Glycine + 5,10-Methylenetetrahydromethanopterin  (cytosol)
   Genes: NZ_DS362246.1_66662_67933 Closed in the default model.

10. 5,6,7,8-Tetrahydrofolate:NAD+ oxidoreductase (rxn14120_c0), EC 1.5.1.3, 1.5.1.4
   2 H+ + 2 NADH + Folate -> 2 NAD + Tetrahydrofolate  (cytosol)
   Genes: NZ_DS362242.1_113160_114284
   KEGG R00937; MetaNetX MNXR104809